A KEGG organism pathway
Organism: Mannheimia succiniciproducens (Prokaryotes > Bacteria > other Gammaproteobacteria > Basfia)
Derived from the reference map by orthology, which does not show that the pathway is active here.

Reaction sequence 1:
1. Acetyl-[acyl-carrier protein] + Malonyl-[acyl-carrier protein] => Acetoacetyl-[acp]. Acetyl-[acyl-carrier protein] + Malonyl-[acyl-carrier protein] <=> Acetoacetyl-[acp] + CO2 + Acyl-carrier protein (R04355, EC 2.3.1.41). Catalysed by 3-oxoacyl-[acyl-carrier-protein] synthase I: fabB (MS1591).
2. Acetoacetyl-[acp] => (3R)-3-Hydroxybutanoyl-[acyl-carrier protein]. (3R)-3-Hydroxybutanoyl-[acyl-carrier protein] + NADP+ <=> Acetoacetyl-[acp] + NADPH + H+ (R04533, EC 1.1.1.100). Catalysed by 3-oxoacyl-[acyl-carrier protein] reductase: fabG (MS1874).
3. (3R)-3-Hydroxybutanoyl-[acyl-carrier protein] => But-2-enoyl-[acyl-carrier protein]. (3R)-3-Hydroxybutanoyl-[acyl-carrier protein] <=> But-2-enoyl-[acyl-carrier protein] + H2O (R04428, EC 4.2.1.59). Catalysed by 3-hydroxyacyl-[acyl-carrier protein] dehydratase / trans-2-decenoyl-[acyl-carrier protein] isomerase: fabA (MS1194); 3-hydroxyacyl-[acyl-carrier-protein] dehydratase: fabA (MS0460).
4. But-2-enoyl-[acyl-carrier protein] => Butyryl-[acp]. Butyryl-[acp] + NAD+ <=> But-2-enoyl-[acyl-carrier protein] + NADH + H+ (R04429, EC 1.3.1.9). Catalysed by enoyl-[acyl-carrier protein] reductase I: fabI (MS1467). Alternatively: Butyryl-[acp] + NADP+ <=> But-2-enoyl-[acyl-carrier protein] + NADPH + H+ (R04430, EC 1.3.1.10). Catalysed by enoyl-[acyl-carrier protein] reductase I: fabI.
5. Butyryl-[acp] + Malonyl-[acyl-carrier protein] => 3-Oxohexanoyl-[acp]. Butyryl-[acp] + Malonyl-[acyl-carrier protein] <=> 3-Oxohexanoyl-[acp] + CO2 + Acyl-carrier protein (R04952, EC 2.3.1.41). Catalysed by 3-oxoacyl-[acyl-carrier-protein] synthase I: fabB.
6. 3-Oxohexanoyl-[acp] => (3R)-3-Hydroxyhexanoyl-[acyl-carrier protein]. (3R)-3-Hydroxyhexanoyl-[acyl-carrier protein] + NADP+ <=> 3-Oxohexanoyl-[acp] + NADPH + H+ (R04953, EC 1.1.1.100). Catalysed by 3-oxoacyl-[acyl-carrier protein] reductase: fabG.
7. (3R)-3-Hydroxyhexanoyl-[acyl-carrier protein] => trans-Hex-2-enoyl-[acp]. (3R)-3-Hydroxyhexanoyl-[acyl-carrier protein] <=> trans-Hex-2-enoyl-[acp] + H2O (R04954, EC 4.2.1.59). Catalysed by 3-hydroxyacyl-[acyl-carrier protein] dehydratase / trans-2-decenoyl-[acyl-carrier protein] isomerase: fabA; 3-hydroxyacyl-[acyl-carrier-protein] dehydratase: fabA.
8. trans-Hex-2-enoyl-[acp] => Hexanoyl-[acp]. Hexanoyl-[acp] + NAD+ <=> trans-Hex-2-enoyl-[acp] + NADH + H+ (R04955, EC 1.3.1.9). Catalysed by enoyl-[acyl-carrier protein] reductase I: fabI. Alternatively: Hexanoyl-[acp] + NADP+ <=> trans-Hex-2-enoyl-[acp] + NADPH + H+ (R04956, EC 1.3.1.10). Catalysed by enoyl-[acyl-carrier protein] reductase I: fabI.
9. Hexanoyl-[acp] + Malonyl-[acyl-carrier protein] => 3-Oxooctanoyl-[acp]. Hexanoyl-[acp] + Malonyl-[acyl-carrier protein] <=> 3-Oxooctanoyl-[acp] + CO2 + Acyl-carrier protein (R04957, EC 2.3.1.41). Catalysed by 3-oxoacyl-[acyl-carrier-protein] synthase I: fabB.
10. 3-Oxooctanoyl-[acp] => (3R)-3-Hydroxyoctanoyl-[acyl-carrier protein]. (3R)-3-Hydroxyoctanoyl-[acyl-carrier protein] + NADP+ <=> 3-Oxooctanoyl-[acp] + NADPH + H+ (R04536, EC 1.1.1.100). Catalysed by 3-oxoacyl-[acyl-carrier protein] reductase: fabG.
11. (3R)-3-Hydroxyoctanoyl-[acyl-carrier protein] => trans-Oct-2-enoyl-[acp]. (3R)-3-Hydroxyoctanoyl-[acyl-carrier protein] <=> trans-Oct-2-enoyl-[acp] + H2O (R04537, EC 4.2.1.59). Catalysed by 3-hydroxyacyl-[acyl-carrier protein] dehydratase / trans-2-decenoyl-[acyl-carrier protein] isomerase: fabA; 3-hydroxyacyl-[acyl-carrier-protein] dehydratase: fabA.
12. trans-Oct-2-enoyl-[acp] => Octanoyl-[acp]. Octanoyl-[acp] + NAD+ <=> trans-Oct-2-enoyl-[acp] + NADH + H+ (R04958, EC 1.3.1.9). Catalysed by enoyl-[acyl-carrier protein] reductase I: fabI. Alternatively: Octanoyl-[acp] + NADP+ <=> trans-Oct-2-enoyl-[acp] + NADPH + H+ (R04959, EC 1.3.1.10). Catalysed by enoyl-[acyl-carrier protein] reductase I: fabI.
13. Octanoyl-[acp] + Malonyl-[acyl-carrier protein] => 3-Oxodecanoyl-[acp]. Octanoyl-[acp] + Malonyl-[acyl-carrier protein] <=> 3-Oxodecanoyl-[acp] + CO2 + Acyl-carrier protein (R04960, EC 2.3.1.41). Catalysed by 3-oxoacyl-[acyl-carrier-protein] synthase I: fabB.
14. 3-Oxodecanoyl-[acp] => (3R)-3-Hydroxydecanoyl-[acyl-carrier protein]. (3R)-3-Hydroxydecanoyl-[acyl-carrier protein] + NADP+ <=> 3-Oxodecanoyl-[acp] + NADPH (R04534, EC 1.1.1.100). Catalysed by 3-oxoacyl-[acyl-carrier protein] reductase: fabG.
15. (3R)-3-Hydroxydecanoyl-[acyl-carrier protein] => trans-Dec-2-enoyl-[acp]. (3R)-3-Hydroxydecanoyl-[acyl-carrier protein] <=> trans-Dec-2-enoyl-[acp] + H2O (R04535, EC 4.2.1.59). Catalysed by 3-hydroxyacyl-[acyl-carrier protein] dehydratase / trans-2-decenoyl-[acyl-carrier protein] isomerase: fabA; 3-hydroxyacyl-[acyl-carrier-protein] dehydratase: fabA.
16. trans-Dec-2-enoyl-[acp] => Decanoyl-[acp]. Decanoyl-[acp] + NAD+ <=> trans-Dec-2-enoyl-[acp] + NADH + H+ (R04961, EC 1.3.1.9). Catalysed by enoyl-[acyl-carrier protein] reductase I: fabI. Alternatively: Decanoyl-[acp] + NADP+ <=> trans-Dec-2-enoyl-[acp] + NADPH + H+ (R04962, EC 1.3.1.10). Catalysed by enoyl-[acyl-carrier protein] reductase I: fabI.
17. Decanoyl-[acp] + Malonyl-[acyl-carrier protein] => 3-Oxododecanoyl-[acp]. Decanoyl-[acp] + Malonyl-[acyl-carrier protein] <=> 3-Oxododecanoyl-[acp] + CO2 + Acyl-carrier protein (R04963, EC 2.3.1.41). Catalysed by 3-oxoacyl-[acyl-carrier-protein] synthase I: fabB.
18. 3-Oxododecanoyl-[acp] => (3R)-3-Hydroxydodecanoyl-[acyl-carrier protein]. (3R)-3-Hydroxydodecanoyl-[acyl-carrier protein] + NADP+ <=> 3-Oxododecanoyl-[acp] + NADPH + H+ (R04964, EC 1.1.1.100). Catalysed by 3-oxoacyl-[acyl-carrier protein] reductase: fabG.
19. (3R)-3-Hydroxydodecanoyl-[acyl-carrier protein] => trans-Dodec-2-enoyl-[acp]. (3R)-3-Hydroxydodecanoyl-[acyl-carrier protein] <=> trans-Dodec-2-enoyl-[acp] + H2O (R04965, EC 4.2.1.59). Catalysed by 3-hydroxyacyl-[acyl-carrier protein] dehydratase / trans-2-decenoyl-[acyl-carrier protein] isomerase: fabA; 3-hydroxyacyl-[acyl-carrier-protein] dehydratase: fabA.
20. trans-Dodec-2-enoyl-[acp] => Dodecanoyl-[acyl-carrier protein]. Dodecanoyl-[acyl-carrier protein] + NAD+ <=> trans-Dodec-2-enoyl-[acp] + NADH + H+ (R04724, EC 1.3.1.9). Catalysed by enoyl-[acyl-carrier protein] reductase I: fabI. Alternatively: Dodecanoyl-[acyl-carrier protein] + NADP+ <=> trans-Dodec-2-enoyl-[acp] + NADPH + H+ (R04725, EC 1.3.1.10). Catalysed by enoyl-[acyl-carrier protein] reductase I: fabI.
21. Dodecanoyl-[acyl-carrier protein] + Malonyl-[acyl-carrier protein] => 3-Oxotetradecanoyl-[acp]. Dodecanoyl-[acyl-carrier protein] + Malonyl-[acyl-carrier protein] <=> 3-Oxotetradecanoyl-[acp] + CO2 + Acyl-carrier protein (R04726, EC 2.3.1.41). Catalysed by 3-oxoacyl-[acyl-carrier-protein] synthase I: fabB.
22. 3-Oxotetradecanoyl-[acp] => (3R)-3-Hydroxytetradecanoyl-[acyl-carrier protein]. (3R)-3-Hydroxytetradecanoyl-[acyl-carrier protein] + NADP+ <=> 3-Oxotetradecanoyl-[acp] + NADPH + H+ (R04566, EC 1.1.1.100). Catalysed by 3-oxoacyl-[acyl-carrier protein] reductase: fabG.
23. (3R)-3-Hydroxytetradecanoyl-[acyl-carrier protein] => trans-Tetradec-2-enoyl-[acp]. (3R)-3-Hydroxytetradecanoyl-[acyl-carrier protein] <=> trans-Tetradec-2-enoyl-[acp] + H2O (R04568, EC 4.2.1.59). Catalysed by 3-hydroxyacyl-[acyl-carrier protein] dehydratase / trans-2-decenoyl-[acyl-carrier protein] isomerase: fabA; 3-hydroxyacyl-[acyl-carrier-protein] dehydratase: fabA.
24. trans-Tetradec-2-enoyl-[acp] => Tetradecanoyl-[acp]. Tetradecanoyl-[acp] + NAD+ <=> trans-Tetradec-2-enoyl-[acp] + NADH + H+ (R04966, EC 1.3.1.9). Catalysed by enoyl-[acyl-carrier protein] reductase I: fabI. Alternatively: Tetradecanoyl-[acp] + NADP+ <=> trans-Tetradec-2-enoyl-[acp] + NADPH + H+ (R04967, EC 1.3.1.10). Catalysed by enoyl-[acyl-carrier protein] reductase I: fabI.
25. Tetradecanoyl-[acp] + Malonyl-[acyl-carrier protein] => 3-Oxohexadecanoyl-[acp]. Tetradecanoyl-[acp] + Malonyl-[acyl-carrier protein] <=> 3-Oxohexadecanoyl-[acp] + CO2 + Acyl-carrier protein (R04968, EC 2.3.1.41). Catalysed by 3-oxoacyl-[acyl-carrier-protein] synthase I: fabB.
26. 3-Oxohexadecanoyl-[acp] => (3R)-3-Hydroxypalmitoyl-[acyl-carrier protein]. (3R)-3-Hydroxypalmitoyl-[acyl-carrier protein] + NADP+ <=> 3-Oxohexadecanoyl-[acp] + NADPH + H+ (R04543, EC 1.1.1.100). Catalysed by 3-oxoacyl-[acyl-carrier protein] reductase: fabG.
27. (3R)-3-Hydroxypalmitoyl-[acyl-carrier protein] => trans-Hexadec-2-enoyl-[acp]. (3R)-3-Hydroxypalmitoyl-[acyl-carrier protein] <=> trans-Hexadec-2-enoyl-[acp] + H2O (R04544, EC 4.2.1.59). Catalysed by 3-hydroxyacyl-[acyl-carrier protein] dehydratase / trans-2-decenoyl-[acyl-carrier protein] isomerase: fabA; 3-hydroxyacyl-[acyl-carrier-protein] dehydratase: fabA.
28. trans-Hexadec-2-enoyl-[acp] => Hexadecanoyl-[acp]. Hexadecanoyl-[acp] + NAD+ <=> trans-Hexadec-2-enoyl-[acp] + NADH + H+ (R04969, EC 1.3.1.9). Catalysed by enoyl-[acyl-carrier protein] reductase I: fabI. Alternatively: Hexadecanoyl-[acp] + NADP+ <=> trans-Hexadec-2-enoyl-[acp] + NADPH + H+ (R04970, EC 1.3.1.10). Catalysed by enoyl-[acyl-carrier protein] reductase I: fabI.

Reaction sequence 2 (genes listed for only part of it):
1. Acetyl-CoA => Malonyl-CoA. ATP + Acetyl-CoA + HCO3- <=> ADP + Orthophosphate + Malonyl-CoA (R00742, EC 6.4.1.2). Catalysed by acetyl-CoA carboxylase, biotin carboxylase subunit: accC (MS1788); acetyl-CoA carboxylase carboxyl transferase subunit alpha: accA (MS0768); acetyl-CoA carboxylase carboxyl transferase subunit beta: accD (MS1174); acetyl-CoA carboxylase biotin carboxyl carrier protein: accB (MS1789).
2. Malonyl-CoA => Malonyl-[acyl-carrier protein]. Malonyl-CoA + Acyl-carrier protein <=> CoA + Malonyl-[acyl-carrier protein] (R01626, EC 2.3.1.39). Catalysed by [acyl-carrier-protein] S-malonyltransferase: fabD (MS1873).
3. From the substrate of step 1: Acetyl-CoA => Acetyl-[acyl-carrier protein]. Reaction R01624. No gene is listed for this step.
4. Acetyl-[acyl-carrier protein] + Malonyl-[acyl-carrier protein] => Acetoacetyl-[acp]. Reaction R04355 (fabB), as in step 1 of reaction sequence 1.
Alternative to steps 3-4: Acetyl-CoA + Malonyl-[acyl-carrier protein] => Acetoacetyl-[acp]. Acetyl-CoA + Malonyl-[acyl-carrier protein] <=> Acetoacetyl-[acp] + CoA + CO2 (R10707, EC 2.3.1.180). Catalysed by 3-oxoacyl-[acyl-carrier-protein] synthase III: fabH (MS1871).

Further reactions:
Hexadecanoic acid => Palmitoyl-CoA. ATP + Hexadecanoic acid + CoA <=> AMP + Palmitoyl-CoA + Diphosphate (R01280, EC 6.2.1.3). Catalysed by long-chain-fatty-acid---CoA ligase: caiC (MS1358), fAA1 (MS2265).
Hexadecanoyl-[acp] => 3-Oxostearoyl-[acp]. Hexadecanoyl-[acp] + Malonyl-[acyl-carrier protein] <=> 3-Oxostearoyl-[acp] + Acyl-carrier protein + CO2 (R07762, EC 2.3.1.41). Catalysed by 3-oxoacyl-[acyl-carrier-protein] synthase I: fabB.
3-Oxostearoyl-[acp] => (3R)-3-Hydroxyoctadecanoyl-[acyl-carrier protein]. 3-Oxostearoyl-[acp] + NADPH + H+ <=> (3R)-3-Hydroxyoctadecanoyl-[acyl-carrier protein] + NADP+ (R07763, EC 1.1.1.100). Catalysed by 3-oxoacyl-[acyl-carrier protein] reductase: fabG.
(3R)-3-Hydroxyoctadecanoyl-[acyl-carrier protein] => (2E)-Octadecenoyl-[acp]. (3R)-3-Hydroxyoctadecanoyl-[acyl-carrier protein] <=> (2E)-Octadecenoyl-[acp] + H2O (R07764, EC 2.3.1.-, 4.2.1.-). Catalysed by 3-hydroxyacyl-[acyl-carrier-protein] dehydratase: fabA.
(2E)-Octadecenoyl-[acp] => Octadecanoyl-[acyl-carrier protein]. (2E)-Octadecenoyl-[acp] + NADH + H+ <=> Octadecanoyl-[acyl-carrier protein] + NAD+ (R07765, EC 1.3.1.9). Catalysed by enoyl-[acyl-carrier protein] reductase I: fabI.

The pathway described above: Fatty acid metabolism - Mannheimia succiniciproducens
KEGG pathway msu01212
Class: Pathway map

Modules complete in this genome:
beta-Oxidation, acyl-CoA synthesis (M00086)
Fatty acid biosynthesis, initiation (M00082)
Fatty acid biosynthesis, elongation (M00083)

Related pathways:
Citrate cycle (TCA cycle)
